# Methane metabolism - Bifidobacterium longum subsp. infantis ATCC 15697 (JGI)
KEGG pathway bln00680
Organism: Bifidobacterium longum subsp. infantis ATCC 15697 (JGI) (Prokaryotes > Bacteria > Actinomycetota > Bifidobacterium)
Genes are placed on KEGG's reference pathway by orthology. The organism may not use every step.
Class: Metabolism > Energy metabolism

[Serine biosynthesis, glycerate-3P => serine (module M00020, complete in this genome)]
1. 3-Phospho-D-glycerate => 3-Phosphonooxypyruvate. 3-Phospho-D-glycerate + NAD+ <=> 3-Phosphonooxypyruvate + NADH + H+ (R01513, EC 1.1.1.95). Catalysed by D-3-phosphoglycerate dehydrogenase / 2-oxoglutarate reductase: Blon_0845.
2. 3-Phosphonooxypyruvate => O-Phospho-L-serine. O-Phospho-L-serine + 2-Oxoglutarate <=> 3-Phosphonooxypyruvate + L-Glutamate (R04173, EC 2.6.1.52). Catalysed by phosphoserine aminotransferase: Blon_2148.
3. O-Phospho-L-serine => L-Serine. O-Phospho-L-serine + H2O <=> L-Serine + Orthophosphate (R00582, EC 3.1.3.3). Catalysed by phosphoserine phosphatase: Blon_1665, Blon_2130.

[Further reactions]
  Glycine => L-Serine. 5,10-Methylenetetrahydrofolate + Glycine + H2O <=> Tetrahydrofolate + L-Serine (R00945, EC 2.1.2.1). Catalysed by glycine hydroxymethyltransferase: Blon_1847.
  2-Phospho-D-glycerate <=> Phosphoenolpyruvate. 2-Phospho-D-glycerate <=> Phosphoenolpyruvate + H2O (R00658, EC 4.2.1.11). Catalysed by enolase 1/2/3: Blon_1836.
  Phosphoenolpyruvate => Oxaloacetate. Orthophosphate + Oxaloacetate <=> H2O + Phosphoenolpyruvate + CO2 (R00345, EC 4.1.1.31). Catalysed by phosphoenolpyruvate carboxylase: Blon_0059.
  Acetate <=> Acetyl phosphate. ATP + Acetate <=> ADP + Acetyl phosphate (R00315, EC 2.7.2.1). Catalysed by acetate kinase: Blon_1731.
  Acetyl phosphate <=> Acetyl-CoA. Acetyl-CoA + Orthophosphate <=> CoA + Acetyl phosphate (R00230, EC 2.3.1.8). Catalysed by phosphate acetyltransferase: Blon_1730.
  Glycerone phosphate <=> D-Fructose 1,6-bisphosphate. D-Fructose 1,6-bisphosphate <=> Glycerone phosphate + D-Glyceraldehyde 3-phosphate (R01068, EC 4.1.2.13). Catalysed by fructose-bisphosphate aldolase, class II: Blon_0120.
  L-Serine => 5,10-Methylenetetrahydromethanopterin. L-Serine + 5,6,7,8-Tetrahydromethanopterin <=> 5,10-Methylenetetrahydromethanopterin + Glycine + H2O (R09099, EC 2.1.2.1). Catalysed by glycine hydroxymethyltransferase: Blon_1847.
  2-Phospho-D-glycerate <=> 3-Phospho-D-glycerate (R01518, EC 5.4.2.11). Catalysed by 2,3-bisphosphoglycerate-dependent phosphoglycerate mutase: Blon_1009, Blon_2152.

[Modules complete in this genome]
  Serine biosynthesis, glycerate-3P => serine (M00020)
